Bifidobacterium_longum_subsp__infantis_ATCC_15697_=_JCM_1222_SEED_model (Waschina/gapseqEval): One carbon pool by folate
Organism: Bifidobacterium longum
9 reactions and 6 genes.
The model file names no subsystems; reactions are grouped by the subsystem or pathway that their identifiers have in BiGG, VMH, KEGG or MetaCyc, so a group may be only a fragment of its pathway.

reaction | equation | compartment | EC | gene rule | PMID
rxn00910_c0: 5-methyltetrahydrofolate:NADP+ oxidoreductase | NADP + 5-Methyltetrahydrofolate ⇌ NADPH + H+ + 5-10-Methylenetetrahydrofolate | cytosol_0 | 1.5.1.20 | fig|391904.5.peg.1468 | -
rxn00907_c0: 5,10-methylenetetrahydrofolate:NADP+ oxidoreductase | NADP + 5-10-Methylenetetrahydrofolate ⇌ NADPH + 5-10-Methenyltetrahydrofolate | cytosol_0 | 1.5.1.5 | fig|391904.5.peg.1759 and fig|391904.5.peg.1759 | -
rxn01211_c0: 5,10-Methenyltetrahydrofolate 5-hydrolase(decyclizing) | H2O + 5-10-Methenyltetrahydrofolate ⇌ H+ + 10-Formyltetrahydrofolate | cytosol_0 | 3.5.4.9 | fig|391904.5.peg.183 or (fig|391904.5.peg.1759 and fig|391904.5.peg.1759) | -
rxn00690_c0: Formate:tetrahydrofolate ligase (ADP-forming) | ATP + Formate + Tetrahydrofolate ⇌ ADP + Phosphate + 10-Formyltetrahydrofolate | cytosol_0 | 6.3.4.3 | fig|391904.5.peg.183 | -
rxn04954_c0: 5-methyltetrahydrofolate:NAD+ oxidoreductase | NAD + 5-Methyltetrahydrofolate ⇌ NADH + H+ + 5-10-Methylenetetrahydrofolate | cytosol_0 | 1.5.1.20 | fig|391904.5.peg.1468 | -
rxn02283_c0: 5-Formyltetrahydrofolate:L-glutamate N-formiminotransferase | L-Glutamate + 5-Formyltetrahydrofolate ⇌ H+ + Tetrahydrofolate + N-Formyl-L-glutamate | cytosol_0 | 2.1.2.5 | fig|391904.5.peg.2145 | -
rxn00686_c0: 5,6,7,8-Tetrahydrofolate:NADP+ oxidoreductase | NADP + Tetrahydrofolate ⇌ NADPH + H+ + Dihydrofolate | cytosol_0 | 1.5.1.3 | fig|391904.5.peg.2153 | -
rxn01602_c0: Dihydrofolate:NADP+ oxidoreductase | NADP + Dihydrofolate ⇌ NADPH + H+ + Folate | cytosol_0 | 1.5.1.3 | fig|391904.5.peg.2153 | -
rxn01653_c0: 5-Formyltetrahydrofolate cyclo-ligase (ADP-forming) | ATP + 5-Formyltetrahydrofolate → ADP + Phosphate + 5-10-Methenyltetrahydrofolate | cytosol_0 | 6.3.3.2 | fig|391904.5.peg.2269 | -

Genes: fig|391904.5.peg.1468, fig|391904.5.peg.1759, fig|391904.5.peg.2145, fig|391904.5.peg.183, fig|391904.5.peg.2269, fig|391904.5.peg.2153